A KEGG organism pathway
Organism: Listeria monocytogenes M7 (serotype 4a) (Prokaryotes > Bacteria > Bacilli > Listeria)
Genes are placed on KEGG's reference pathway by orthology. The organism may not use every step.

## Reactions
  UDP-N-acetyl-alpha-D-glucosamine => UDP-N-acetyl-3-(1-carboxyvinyl)-D-glucosamine. Phosphoenolpyruvate + UDP-N-acetyl-alpha-D-glucosamine <=> UDP-N-acetyl-3-(1-carboxyvinyl)-D-glucosamine + Orthophosphate (R00660, EC 2.5.1.7). Catalysed by UDP-N-acetylglucosamine 1-carboxyvinyltransferase: murA (LMM7_2568), murA (LMM7_2594).
  UDP-N-acetyl-3-(1-carboxyvinyl)-D-glucosamine => UDP-N-acetylmuramate. UDP-N-acetylmuramate + NAD+ <=> UDP-N-acetyl-3-(1-carboxyvinyl)-D-glucosamine + NADH + H+ (R03191, EC 1.3.1.98). Catalysed by UDP-N-acetylmuramate dehydrogenase: murB (LMM7_1507).
  UDP-N-acetylmuramate => UDP-N-acetylmuramoyl-L-alanine. ATP + UDP-N-acetylmuramate + L-Alanine <=> ADP + Orthophosphate + UDP-N-acetylmuramoyl-L-alanine (R03193, EC 6.3.2.8). Catalysed by UDP-N-acetylmuramate--alanine ligase: murC (LMM7_1697).
  UDP-N-acetylmuramoyl-L-alanine => UDP-N-acetylmuramoyl-L-alanyl-D-glutamate. ATP + UDP-N-acetylmuramoyl-L-alanine + D-Glutamate <=> ADP + Orthophosphate + UDP-N-acetylmuramoyl-L-alanyl-D-glutamate (R02783, EC 6.3.2.9). Catalysed by UDP-N-acetylmuramoylalanine--D-glutamate ligase: murD (LMM7_2122).
  UDP-N-acetylmuramoyl-L-alanyl-gamma-D-glutamyl-L-lysine + D-Alanyl-D-alanine => UDPMurNAc(oyl-L-Ala-D-gamma-Glu-L-Lys-D-Ala-D-Ala). ATP + UDP-N-acetylmuramoyl-L-alanyl-gamma-D-glutamyl-L-lysine + D-Alanyl-D-alanine <=> ADP + Orthophosphate + UDPMurNAc(oyl-L-Ala-D-gamma-Glu-L-Lys-D-Ala-D-Ala) (R04573, EC 6.3.2.10). Catalysed by UDP-N-acetylmuramoyl-tripeptide--D-alanyl-D-alanine ligase: murF (LMM7_0887).
  UDPMurNAc(oyl-L-Ala-D-gamma-Glu-L-Lys-D-Ala-D-Ala) + di-trans,poly-cis-Undecaprenyl phosphate => MurAc(oyl-L-Ala-D-gamma-Glu-L-Lys-D-Ala-D-Ala)-diphospho-undecaprenol. UDPMurNAc(oyl-L-Ala-D-gamma-Glu-L-Lys-D-Ala-D-Ala) + di-trans,poly-cis-Undecaprenyl phosphate <=> UMP + MurAc(oyl-L-Ala-D-gamma-Glu-L-Lys-D-Ala-D-Ala)-diphospho-undecaprenol (R05629, EC 2.7.8.13). Catalysed by phospho-N-acetylmuramoyl-pentapeptide-transferase: mraY (LMM7_2124).
  MurAc(oyl-L-Ala-D-gamma-Glu-L-Lys-D-Ala-D-Ala)-diphospho-undecaprenol => Undecaprenyl-diphospho-N-acetylmuramoyl-(N-acetylglucosamine)-L-alanyl-gamma-D-glutamyl-L-lysyl-D-alanyl-D-alanine. MurAc(oyl-L-Ala-D-gamma-Glu-L-Lys-D-Ala-D-Ala)-diphospho-undecaprenol + UDP-N-acetyl-alpha-D-glucosamine <=> Undecaprenyl-diphospho-N-acetylmuramoyl-(N-acetylglucosamine)-L-alanyl-gamma-D-glutamyl-L-lysyl-D-alanyl-D-alanine + UDP (R05662, EC 2.4.1.227). Catalysed by UDP-N-acetylglucosamine--N-acetylmuramyl-(pentapeptide) pyrophosphoryl-undecaprenol N-acetylglucosamine transferase: murG (LMM7_2121).
  UDP-N-acetylmuramoyl-L-alanyl-D-glutamate => UDP-N-acetylmuramoyl-L-alanyl-gamma-D-glutamyl-meso-2,6-diaminopimelate. ATP + UDP-N-acetylmuramoyl-L-alanyl-D-glutamate + meso-2,6-Diaminoheptanedioate <=> ADP + Orthophosphate + UDP-N-acetylmuramoyl-L-alanyl-gamma-D-glutamyl-meso-2,6-diaminopimelate (R02788, EC 6.3.2.13). Catalysed by UDP-N-acetylmuramoyl-L-alanyl-D-glutamate--2,6-diaminopimelate ligase: murE (LMM7_2125).
  UDP-N-acetylmuramoyl-L-alanyl-gamma-D-glutamyl-meso-2,6-diaminopimelate + D-Alanyl-D-alanine => UDP-N-acetylmuramoyl-L-alanyl-D-glutamyl-6-carboxy-L-lysyl-D-alanyl-D-alanine. ATP + UDP-N-acetylmuramoyl-L-alanyl-gamma-D-glutamyl-meso-2,6-diaminopimelate + D-Alanyl-D-alanine <=> ADP + Orthophosphate + UDP-N-acetylmuramoyl-L-alanyl-D-glutamyl-6-carboxy-L-lysyl-D-alanyl-D-alanine (R04617, EC 6.3.2.10). Catalysed by UDP-N-acetylmuramoyl-tripeptide--D-alanyl-D-alanine ligase: murF.
  UDP-N-acetylmuramoyl-L-alanyl-D-glutamyl-6-carboxy-L-lysyl-D-alanyl-D-alanine + di-trans,poly-cis-Undecaprenyl phosphate => Undecaprenyl-diphospho-N-acetylmuramoyl-L-alanyl-D-glutamyl-meso-2,6-diaminopimeloyl-D-alanyl-D-alanine. UDP-N-acetylmuramoyl-L-alanyl-D-glutamyl-6-carboxy-L-lysyl-D-alanyl-D-alanine + di-trans,poly-cis-Undecaprenyl phosphate <=> UMP + Undecaprenyl-diphospho-N-acetylmuramoyl-L-alanyl-D-glutamyl-meso-2,6-diaminopimeloyl-D-alanyl-D-alanine (R05630, EC 2.7.8.13). Catalysed by phospho-N-acetylmuramoyl-pentapeptide-transferase: mraY.
  Undecaprenyl-diphospho-N-acetylmuramoyl-L-alanyl-D-glutamyl-meso-2,6-diaminopimeloyl-D-alanyl-D-alanine => Undecaprenyl-diphospho-N-acetylmuramoyl-(N-acetylglucosamine)-L-alanyl-D-glutamyl-meso-2,6-diaminopimeloyl-D-alanyl-D-alanine. Undecaprenyl-diphospho-N-acetylmuramoyl-L-alanyl-D-glutamyl-meso-2,6-diaminopimeloyl-D-alanyl-D-alanine + UDP-N-acetyl-alpha-D-glucosamine <=> Undecaprenyl-diphospho-N-acetylmuramoyl-(N-acetylglucosamine)-L-alanyl-D-glutamyl-meso-2,6-diaminopimeloyl-D-alanyl-D-alanine + UDP (R05032, EC 2.4.1.227). Catalysed by UDP-N-acetylglucosamine--N-acetylmuramyl-(pentapeptide) pyrophosphoryl-undecaprenol N-acetylglucosamine transferase: murG.
  UDP-N-acetyl-3-(1-carboxyvinyl)-D-glucosamine => UDP-N-acetylmuramate. UDP-N-acetylmuramate + NADP+ <=> UDP-N-acetyl-3-(1-carboxyvinyl)-D-glucosamine + NADPH + H+ (R03192, EC 1.3.1.98). Catalysed by UDP-N-acetylmuramate dehydrogenase: murB.
  D-Alanine <=> D-Alanyl-D-alanine. ATP + 2 D-Alanine <=> ADP + Orthophosphate + D-Alanyl-D-alanine (R01150, EC 6.3.2.4). Catalysed by D-alanine-D-alanine ligase: ddlA (LMM7_0886).
  di-trans,poly-cis-Undecaprenol => di-trans,poly-cis-Undecaprenyl phosphate. ATP + di-trans,poly-cis-Undecaprenol <=> ADP + di-trans,poly-cis-Undecaprenyl phosphate (R05626, EC 2.7.1.66). Catalysed by undecaprenol kinase: dgkA (LMM7_1549).
  trans,trans-Farnesyl diphosphate => di-trans,poly-cis-Undecaprenyl diphosphate. trans,trans-Farnesyl diphosphate + 8 Isopentenyl diphosphate <=> di-trans,poly-cis-Undecaprenyl diphosphate + 8 Diphosphate (R06447, EC 2.5.1.31). Catalysed by undecaprenyl diphosphate synthase: ispU (LMM7_1400).
  di-trans,poly-cis-Undecaprenyl diphosphate => di-trans,poly-cis-Undecaprenyl phosphate. di-trans,poly-cis-Undecaprenyl diphosphate + H2O <=> di-trans,poly-cis-Undecaprenyl phosphate + Orthophosphate (R05627, EC 3.6.1.27). Catalysed by undecaprenyl-diphosphatase: LMM7_2105, LMM7_1715.

## Other genes on the map
  pbpA (LMM7_1985): putative penicillin-binding protein 2A [K05366; EC 2.4.99.28, 3.4.16.4]
  LMM7_2331: putative penicillin-binding protein [K12555; EC 2.4.99.28, 3.4.16.4]
  pbpB (LMM7_2126): penicillin binding protein 2B; transpeptidase involved in septal peptidoglycan synthesis [K08724]
  LMM7_1525: imilar to penicillin-binding protein [K21465]
  dacC (LMM7_2870): D-alanyl-D-alanine carboxypeptidase [K07258; EC 3.4.16.4]
  vanY (LMM7_1949): putative D-alanyl-D-alanine carboxypeptidase [K07260; EC 3.4.17.14]

Name of this pathway: Peptidoglycan biosynthesis - Listeria monocytogenes M7 (serotype 4a)
KEGG pathway lmq00550
Class: Metabolism > Glycan biosynthesis and metabolism

Peptidoglycan is a macromolecule made of long aminosugar strands cross-linked by short peptides. It forms the cell wall in bacteria surrounding the cytoplasmic membrane. The glycan strands are typically comprised of repeating N-acetylglucosamine (GlcNAc) and N-acetylmuramic acid (MurNAc) disaccharides. Each MurNAc is linked to a peptide of three to five amino acid residues. Disaccharide subunits are first assembled on the cytoplasmic side of the bacterial membrane on a polyisoprenoid anchor (lipid I and II). Polymerization of disaccharide subunits by transglycosylases and cross-linking of glycan strands by transpeptidases occur on the other side of the membrane. Bacterial cell wall biosynthesis inhibitors form a major class of antibiotics.
